Tyrosine metabolism in Acinetobacter baumannii OIFC047
Subsystem of AGORA2 Acinetobacter baumannii OIFC047, a genome-scale metabolic model of Acinetobacter baumannii OIFC047, version 2.01. It holds 9 reactions and 16 genes.

1. 5 carboxymethyl 2 hydroxymuconate delta isomerase (5CM2HMUDI), EC 5.3.3.10
   5-Carboxymethyl-2-hydroxymuconate <=> 5-Carboxy-2-oxohept-3-enedioate  (cytosol)
   Genes: ACIN5047_RS14690

2. Arogenate dehydrogenase (NAD+) (L_AROND), EC 1.3.1.43
   L-Arogenate + NAD+ <=> CO2 + NADH + L-tyrosine  (cytosol)
   Genes: 903933.3.2310_23.peg

3. Tyrosine Transaminase (TYRTA), EC 2.6.1.1, 2.6.1.5, 2.6.1.57, 2.6.1.9
   2-Oxoglutarate + L-tyrosine <=> 3-(4-hydroxyphenyl)pyruvate + L-glutamate  (cytosol)
   Genes: 903933.3.1128_21.peg or 903933.3.1825_21.peg or 903933.3.2331_21.peg or 903933.3.2544_21.peg or 903933.3.3096_21.peg or 903933.3.3162_21.peg or 903933.3.3351_21.peg or 903933.3.3483_16.peg or 903933.3.394_21.peg or 903933.3.410_21.peg or 903933.3.942_20.peg

4. 4-Hydroxyphenylpyruvate:Oxygen Oxidoreductase (34HPPOR), EC 1.13.11.27
   3-(4-hydroxyphenyl)pyruvate + O2 => CO2 + homogentisate  (cytosol)
   Genes: ACIN5047_RS19580

5. indolepyruvate ferredoxin oxidoreductase (hydroxyphenylpyvurate) (IOR3), EC 1.2.7.8
   3-(4-hydroxyphenyl)pyruvate + CoA + Oxidized ferredoxin + H+ <=> CO2 + Reduced ferredoxin + 4-Hydroxyphenylacetyl-CoA  (cytosol)

6. phenylacetate-CoA ligase (hydroxyphenylacetate) (PACCOAL2r), EC 6.2.1.-
   4-hydroxyphenylacetate + ATP + CoA <=> AMP + 4-Hydroxyphenylacetyl-CoA + Diphosphate  (cytosol)

7. prephenate dehydrogenase (PPND), EC 1.3.1.12
   NAD+ + Prephenate => 3-(4-hydroxyphenyl)pyruvate + CO2 + NADH  (cytosol)
   Genes: 903933.3.2310_23.peg

8. PrephenateNADP+ oxidoreductase(decarboxylating) (PPND2), EC 1.3.1.13
   NADP+ + Prephenate => 3-(4-hydroxyphenyl)pyruvate + CO2 + NADPH  (cytosol)
   Genes: ACIN5047_RS15625

9. Tyramine:Oxygen Oxidoreductase (Deaminating) (Flavin-Containing) (Cytosol) (TYROXDAc), EC 1.4.3.21, 1.4.3.4, 1.4.9.2, 1.4.99.4
   H2O + O2 + Tyramine => (4-hydroxyphenyl)acetaldehyde + Hydrogen peroxide + Ammonium  (cytosol)
   Genes: ACIN5047_RS13520

Genes: ACIN5047_RS19580, ACIN5047_RS14690, 903933.3.2310_23.peg, ACIN5047_RS15625, ACIN5047_RS13520, 903933.3.1128_21.peg, 903933.3.1825_21.peg, 903933.3.2331_21.peg, 903933.3.2544_21.peg, 903933.3.3096_21.peg, 903933.3.3162_21.peg, 903933.3.3351_21.peg, 903933.3.3483_16.peg, 903933.3.394_21.peg, 903933.3.410_21.peg, 903933.3.942_20.peg